Benzoate degradation in Escherichia coli KTE157
Subsystem of AGORA2 Escherichia coli KTE157, a genome-scale metabolic model of Escherichia coli KTE157, version 2.01. It holds 3 reactions and 2 genes.

reaction | equation | compartment | EC | gene rule | PMID
3OXCOAT: 3-oxoadipyl-CoA thiolase | CoA + 3-Oxoadipyl-CoA -> Acetyl-CoA + Succinyl-CoA | cytosol | 2.3.1.174 | - | -
BZDIOLDH: 1,2-dihydrodihydroxybenzoate dehydrogenase | cis-1,2-dihydroxycyclohexa-3,5-diene-1-carboxylate + NAD+ -> Catechol + CO2 + H+ + NADH | cytosol | 1.3.1.25 | WP_000347657.1 | -
BZLFCL: benzoylformate carboxy-lyase | Benzoylformate + H+ <-> Benzaldehyde + CO2 | cytosol | - | WKC_RS0124615 | -